Organism: Mus musculus
Category: Metabolite Pathway / Metabolic
Propagated by homology from SMP0021452

Summary
A triglyceride (TG, triacylglycerol, TAG, or triacylglyceride) is an ester derived from glycerol and three fatty acids. Triglycerides are the main constituents of body fat in humans and other animals, as well as vegetable fat. They are also present in the blood to enable the bidirectional transference of adipose fat and blood glucose from the liver, and are a major component of human skin oils (Wikipedia). De novo biosynthesis of triglycerides is also known as the phosphatidic acid pathway, and it is mainly associated with the liver and adipose tissue. All membrane-localized enzymes are coloured dark green in the image. First, dihydroxyacetone phosphate (or glycerone phosphate) from glycolysis is used by the cytosolic enzyme glycerol-3-phosphate dehydrogenase [NAD(+)] to synthesize sn-glycerol 3-phosphate. Second, the mitochondrial outer membrane enzyme glycerol-3-phosphate acyltransferase esterifies an acyl-group to the sn-1 position of sn-glycerol 3-phosphate to form 1-acyl-sn-glycerol 3-phosphate (lysophosphatidic acid or LPA). The next three steps are localized to the endoplasmic reticulum membrane. The enzyme 1-acyl-sn-glycerol-3-phosphate acyltransferase converts LPA into phosphatidic acid (1,2-diacyl-sn-glycerol 3-phosphate) by esterifying an acyl-group to the sn-2 position of the glycerol backbone. Next, magnesium-dependent phosphatidate phosphatase catalyzes the conversion of phosphatidic acid into diacylglycerol. Last, the enzyme diacylglycerol O-acyltransferase synthesizes triacylglycerol from diacylglycerol and a fatty acyl-CoA.

Reactions and transport
1. NADH + Dihydroxyacetone phosphate + Hydrogen Ion => NAD + Glycerol 3-phosphate; enzyme: Glycerol-3-phosphate dehydrogenase [NAD(+)], cytoplasmic (Gpd1)
2. Palmitoleyl-CoA + Glycerol 3-phosphate => Coenzyme A + LPA(16:1(9Z)/0:0); enzyme: Glycerol-3-phosphate acyltransferase 1, mitochondrial (Gpam)
3. Transport: LPA(16:1(9Z)/0:0) [Mitochondrial Outer Membrane] => LPA(16:1(9Z)/0:0) [Endoplasmic Reticulum Membrane]
4. Linoleoyl-CoA + LPA(16:1(9Z)/0:0) => Coenzyme A + PA(16:1(9Z)/18:2(9Z,12Z)); enzyme: 1-acyl-sn-glycerol-3-phosphate acyltransferase beta (Agpat2)
5. PA(16:1(9Z)/18:2(9Z,12Z)) + Water => DG(16:1(9Z)/18:2(9Z,12Z)/0:0) + Phosphate; enzyme: Phosphatidate phosphatase LPIN1 (Lpin1)
6. DG(16:1(9Z)/18:2(9Z,12Z)/0:0) + Stearidonoyl-CoA => Coenzyme A + TG(16:1(9Z)/18:2(9Z,12Z)/18:4(6Z,9Z,12Z,15Z)); enzyme: Diacylglycerol O-acyltransferase 1 (Dgat1)

Linked pathways
Glycolysis via Dihydroxyacetone phosphate

Proteins
Diacylglycerol O-acyltransferase 1 (Dgat1, Q9Z2A7); Glycerol-3-phosphate acyltransferase 1, mitochondrial (Gpam, Q61586); Phosphatidate phosphatase LPIN1 (Lpin1, Q91ZP3); 1-acyl-sn-glycerol-3-phosphate acyltransferase beta (Agpat2, Q8K3K7); Glycerol-3-phosphate dehydrogenase [NAD(+)], cytoplasmic (Gpd1, P13707)

Metabolites
Coenzyme A; DG(16:1(9Z)/18:2(9Z,12Z)/0:0); Dihydroxyacetone phosphate; Glycerol 3-phosphate; Hydrogen Ion; LPA(16:1(9Z)/0:0); Linoleoyl-CoA; NAD; NADH; PA(16:1(9Z)/18:2(9Z,12Z)); Palmitoleyl-CoA; Phosphate; Stearidonoyl-CoA; TG(16:1(9Z)/18:2(9Z,12Z)/18:4(6Z,9Z,12Z,15Z)); Water

References
PMID 8944226, PMID 3027100, PMID 3755721, PMID 3015943, PMID 11792863, PMID 11138012, PMID 16141072

Pathway: De Novo Triacylglycerol Biosynthesis TG(16:1(9Z)/18:2(9Z,12Z)/18:4(6Z,9Z,12Z,15Z)) (SMP0065569, PW066579)